One subsystem of KBase model GCF_000755145.1, a genome-scale metabolic model of Treponema putidum: 43 reactions and 27 genes.
The model file names no subsystems; reactions are grouped by the subsystem or pathway that their identifiers have in BiGG, VMH, KEGG or MetaCyc, so a group may be only a fragment of its pathway.

1. ATP:AMP phosphotransferase, EC 2.7.4.3
   ATP + AMP + H+ <=> 2 ADP  (cytosol)
   Genes: JO40_RS08210

2. 1-(5-Phospho-D-ribosyl)-5-amino-4-imidazolecarboxylate carboxy-lyase, EC 4.1.1.21
   H+ + 5'-Phosphoribosyl-4-carboxy-5-aminoimidazole <=> CO2 + AIR  (cytosol)
   Genes: JO40_RS06975 or JO40_RS06975

3. 2-(Formamido)-N1-(5-phosphoribosyl)acetamidine cyclo-ligase (ADP-forming), EC 6.3.3.1
   ATP + 5'-Phosphoribosylformylglycinamidine <=> ADP + Phosphate + H+ + AIR  (cytosol)
   Genes: JO40_RS12320

4. 2'-Deoxyguanosine 5'-monophosphate phosphohydrolase, EC 3.1.3.5
   H2O + dGMP => Phosphate + Deoxyguanosine  (cytosol)
   Genes: JO40_RS01210

5. Deoxyguanosine:orthophosphate ribosyltransferase, EC 2.4.2.1, 2.4.2.4
   Phosphate + Deoxyguanosine <=> Guanine + deoxyribose-1-phosphate  (cytosol)
   Genes: JO40_RS04040

6. guanosine:phosphate alpha-D-ribosyltransferase, EC 2.4.2.1, 2.4.2.15
   Phosphate + Guanosine <=> Guanine + Ribose 1-phosphate  (cytosol)
   Genes: JO40_RS04040

7. GMP:diphosphate 5-phospho-alpha-D-ribosyltransferase, EC 2.4.2.22, 2.4.2.7, 2.4.2.8
   PRPP + Guanine => PPi + H+ + GMP  (cytosol)
   Genes: JO40_RS10575

8. Guanosine 5'-monophosphate phosphohydrolase, EC 3.1.3.5
   H2O + GMP => Phosphate + Guanosine  (cytosol)
   Genes: JO40_RS01210

9. inosine:phosphate alpha-D-ribosyltransferase, EC 2.4.2.1, 2.4.2.15
   Phosphate + Inosine <=> HYXN + Ribose 1-phosphate  (cytosol)
   Genes: JO40_RS04040

10. IMP:diphosphate phospho-D-ribosyltransferase, EC 2.4.2.8
   PRPP + HYXN => PPi + H+ + IMP  (cytosol)
   Genes: JO40_RS10575

11. Inosine 5'-monophosphate phosphohydrolase, EC 3.1.3.5, 3.1.3.99
   H2O + IMP => Phosphate + Inosine  (cytosol)
   Genes: JO40_RS01210

12. IMP 1,2-hydrolase (decyclizing), EC 2.1.2.3, 3.5.4.10
   H2O + IMP <=> FAICAR  (cytosol)
   Genes: JO40_RS10705

13. 10-Formyltetrahydrofolate:5'-phosphoribosyl-5-amino-4-imidazolecarboxamide formyltransferase, EC 2.1.2.3
   10-Formyltetrahydrofolate + AICAR <=> Tetrahydrofolate + FAICAR  (cytosol)
   Genes: JO40_RS10705

14. 10-Formyltetrahydrofolate:5'-phosphoribosylglycinamide formyltransferase, EC 2.1.2.2
   10-Formyltetrahydrofolate + GAR <=> H+ + Tetrahydrofolate + N-Formyl-GAR  (cytosol)
   Genes: JO40_RS10700

15. 5'-Phosphoribosylformylglycinamide:L-glutamine amido-ligase (ADP-forming), EC 6.3.5.3
   H2O + ATP + L-Glutamine + N-Formyl-GAR => ADP + Phosphate + L-Glutamate + H+ + 5'-Phosphoribosylformylglycinamidine  (cytosol)
   Genes: JO40_RS09185 and JO40_RS12250

16. IMP:NAD+ oxidoreductase, EC 1.1.1.205
   H2O + NAD + IMP <=> NADH + H+ + XMP  (cytosol)
   Genes: JO40_RS03310

17. Xanthosine 5'-phosphate phosphohydrolase, EC 3.1.3.5
   H2O + XMP => Phosphate + Xanthosine  (cytosol)
   Genes: JO40_RS01210

18. Xanthosine:orthophosphate ribosyltransferase, EC 2.4.2.-, 2.4.2.1
   Phosphate + Xanthosine <=> XAN + Ribose 1-phosphate  (cytosol)
   Genes: JO40_RS04040

19. hypoxanthine:NAD+ oxidoreductase, EC 1.17.1.4
   H2O + NAD + HYXN <=> NADH + H+ + XAN  (cytosol)
   Genes: JO40_RS05845

20. xanthine:NAD+ oxidoreductase, EC 1.1.1.204, 1.17.1.4
   H2O + NAD + XAN => NADH + H+ + Urate  (cytosol)
   Genes: JO40_RS05845

21. XMP:pyrophosphate phosphoribosyltransferase, EC 2.4.2.22, 2.4.2.8
   PRPP + XAN => PPi + H+ + XMP  (cytosol)
   Genes: JO40_RS10575

22. Adenosine:phosphate alpha-D-ribosyltransferase, EC 2.4.2.1
   Phosphate + Adenosine <=> Adenine + Ribose 1-phosphate  (cytosol)
   Genes: JO40_RS04040

23. AMP:diphosphate phospho-D-ribosyltransferase, EC 2.4.2.7, 2.4.2.8
   PRPP + Adenine => PPi + AMP + H+  (cytosol)
   Genes: JO40_RS10240

24. Deoxyadenosine:orthophosphate ribosyltransferase, EC 2.4.2.1
   Phosphate + Deoxyadenosine <=> Adenine + deoxyribose-1-phosphate  (cytosol)
   Genes: JO40_RS04040

25. Deoxyinosine:orthophosphate ribosyltransferase, EC 2.4.2.1, 2.4.2.4
   Phosphate + Deoxyinosine <=> HYXN + deoxyribose-1-phosphate  (cytosol)
   Genes: JO40_RS04040

26. IMP:L-aspartate ligase (GDP-forming), EC 6.3.4.4
   GTP + L-Aspartate + IMP => Phosphate + GDP + 2 H+ + Adenylosuccinate  (cytosol)

27. N6-(1,2-dicarboxyethyl)AMP AMP-lyase (fumarate-forming), EC 4.3.2.2
   Adenylosuccinate <=> AMP + Fumarate  (cytosol)
   Genes: JO40_RS11230

28. 1-(5'-Phosphoribosyl)-5-amino-4-(N-succinocarboxamide)-imidazole AMP-lyase, EC 4.3.2.2
   SAICAR <=> H+ + Fumarate + AICAR  (cytosol)
   Genes: JO40_RS11230

29. 2'-Deoxyguanosine 5'-triphosphate:oxydized-thioredoxin 2'-oxidoreductase, EC 1.17.4.2
   GTP + trdrd => H2O + dGTP + trdox  (cytosol)
   Genes: JO40_RS11435

30. rxn04457
   5-Hydroxy-2-oxo-4-ureido-2,5-dihydro-1H-imidazole-5-carboxylate => CO2 + (R)-Allantoin  (cytosol)

31. 5-phosphoribosylamine:diphosphate phospho-alpha-D-ribosyltransferase (glutamate-amidating), EC 2.4.2.14
   H2O + L-Glutamine + PRPP => PPi + L-Glutamate + H+ + 5-Phosphoribosylamine  (cytosol)
   Genes: JO40_RS08495

32. 5-Phospho-D-ribosylamine:glycine ligase (ADP-forming), EC 6.3.4.13
   ATP + Glycine + 5-Phosphoribosylamine => ADP + Phosphate + H+ + GAR  (cytosol)
   Genes: JO40_RS12315

33. Adenosine 5'-monophosphate phosphohydrolase, EC 3.1.3.5
   H2O + AMP => Phosphate + Adenosine  (cytosol)
   Genes: JO40_RS01210

34. Adenosine aminohydrolase, EC 3.5.4.4
   H2O + H+ + Adenosine => NH3 + Inosine  (cytosol)
   Genes: JO40_RS04390

35. 1-(5-Phosphoribosyl)-5-amino-4-carboxyimidazole:L-aspartate ligase (ADP-forming), EC 6.3.2.6
   ATP + L-Aspartate + 5'-Phosphoribosyl-4-carboxy-5-aminoimidazole => ADP + Phosphate + H+ + SAICAR  (cytosol)
   Genes: JO40_RS06970

36. 2'-Deoxyadenosine 5'-diphosphate:oxidized-thioredoxin 2'-oxidoreductase, EC 1.17.4.1
   ADP + trdrd => H2O + dADP + trdox  (cytosol)
   Genes: JO40_RS04010 or JO40_RS03910

37. ATP:dAMP phosphotransferase, EC 2.7.4.11, 2.7.4.3
   ATP + H+ + dAMP <=> ADP + dADP  (cytosol)
   Genes: JO40_RS08210

38. ATP diphosphate-lyase (cyclizing; 3',5'-cyclic-AMP-forming), EC 4.6.1.1
   ATP => PPi + H+ + cAMP  (cytosol)
   Genes: (JO40_RS03830 and JO40_RS06575 and JO40_RS08735 and JO40_RS03685 and JO40_RS06050) or (JO40_RS03830 and JO40_RS06575 and JO40_RS08735 and JO40_RS03685 and JO40_RS06050)

39. 2'-Deoxyadenosine 5'-monophosphate phosphohydrolase, EC 3.1.3.5
   H2O + dAMP => Phosphate + Deoxyadenosine  (cytosol)
   Genes: JO40_RS01210

40. Deoxyadenosine aminohydrolase, EC 3.5.4.4
   H2O + H+ + Deoxyadenosine => NH3 + Deoxyinosine  (cytosol)
   Genes: JO40_RS04390

41. 2'-Deoxyguanosine 5'-diphosphate:oxidized-thioredoxin 2'-oxidoreductase, EC 1.17.4.1
   GDP + trdrd => H2O + dGDP + trdox  (cytosol)
   Genes: JO40_RS04010 or JO40_RS03910

42. ATP:carbamate phosphotransferase, EC 2.7.2.2
   ATP + CO2 + NH3 <=> ADP + 2 H+ + Carbamoylphosphate  (cytosol)
   Genes: JO40_RS01385

43. 2'-Deoxyadenosine 5'-triphosphate:oxydized-thioredoxin 2'-oxidoreductase, EC 1.17.4.2
   ATP + trdrd => H2O + dATP + trdox  (cytosol)
   Genes: JO40_RS11435

Genes: JO40_RS10575, JO40_RS04040, JO40_RS11230, JO40_RS05845, JO40_RS08210, JO40_RS01210, JO40_RS06975, JO40_RS11435, JO40_RS10240, JO40_RS08495, JO40_RS06970, JO40_RS10705, JO40_RS12315, JO40_RS04010, JO40_RS03910, JO40_RS03830, JO40_RS06575, JO40_RS08735, JO40_RS03685, JO40_RS06050, JO40_RS12320, JO40_RS03310, JO40_RS09185, JO40_RS12250, JO40_RS01385, JO40_RS10700, JO40_RS04390

Subsystem: Purine metabolism